One subsystem of blankName (QuantitativeBiology/ai-hackathon-humangem), a genome-scale metabolic model of Homo sapiens: 59 reactions and 22 genes.

- CMP-N-acetylneuraminate + l2fn2m2masn => CMP + H+ + keratan sulfate I biosynthesis, precursor 1 in the Golgi apparatus. MAR07335 (EC 2.4.99.6), encoded by ST3GAL4 or ST3GAL3. MetaNetX MNXR104124.
- keratan sulfate I biosynthesis, precursor 1 + UDP-N-acetylglucosamine => H+ + keratan sulfate I biosynthesis, precursor 2 + UDP in the Golgi apparatus. MAR07336, encoded by B3GNT7 or B3GNT2 or B4GAT1 or QTGAL or B3GNT4 or B3GNT8 or B3GNT3. MetaNetX MNXR95518.
- keratan sulfate I biosynthesis, precursor 2 + UDP-galactose => H+ + keratan sulfate I biosynthesis, precursor 3 + UDP in the Golgi apparatus. MAR07337, encoded by B4GALT1 or B4GALT2 or B4GALT5 or B4GALT3. MetaNetX MNXR99818.
- keratan sulfate I biosynthesis, precursor 3 + UDP-N-acetylglucosamine => H+ + keratan sulfate I biosynthesis, precursor 4 + UDP in the Golgi apparatus. MAR07338, encoded by B3GNT7 or B3GNT2 or B4GAT1 or QTGAL or B3GNT4 or B3GNT8 or B3GNT3. MetaNetX MNXR95519.
- keratan sulfate I biosynthesis, precursor 4 + PAPS => H+ + keratan sulfate I biosynthesis, precursor 5 + PAP in the Golgi apparatus. MAR07339 (EC 2.8.2.-), encoded by CHST5 or CHST4 or CHST2 or CHST6. MetaNetX MNXR104203.
- keratan sulfate I biosynthesis, precursor 5 + UDP-galactose => H+ + keratan sulfate I biosynthesis, precursor 6 + UDP in the Golgi apparatus. MAR07340, encoded by B4GALT1 or B4GALT2 or B4GALT5 or B4GALT3. MetaNetX MNXR99819.
- keratan sulfate I biosynthesis, precursor 6 + UDP-N-acetylglucosamine => H+ + keratan sulfate I biosynthesis, precursor 7 + UDP in the Golgi apparatus. MAR07341, encoded by B3GNT7 or B3GNT2 or B4GAT1 or QTGAL or B3GNT4 or B3GNT8 or B3GNT3. MetaNetX MNXR95520.
- keratan sulfate I biosynthesis, precursor 7 + PAPS => H+ + keratan sulfate I biosynthesis, precursor 8 + PAP in the Golgi apparatus. MAR07342 (EC 2.8.2.-), encoded by CHST5 or CHST4 or CHST2 or CHST6. MetaNetX MNXR104204.
- keratan sulfate I biosynthesis, precursor 8 + UDP-galactose => H+ + keratan sulfate I biosynthesis, precursor 9 + UDP in the Golgi apparatus. MAR07343, encoded by B4GALT1 or B4GALT2 or B4GALT5 or B4GALT3. MetaNetX MNXR99820.
- keratan sulfate I biosynthesis, precursor 9 + UDP-N-acetylglucosamine => H+ + keratan sulfate I biosynthesis, precursor 10 + UDP in the Golgi apparatus. MAR07344, encoded by B3GNT7 or B3GNT2 or B4GAT1 or QTGAL or B3GNT4 or B3GNT8 or B3GNT3. MetaNetX MNXR95521.
- keratan sulfate I biosynthesis, precursor 10 + PAPS => H+ + keratan sulfate I biosynthesis, precursor 11 + PAP in the Golgi apparatus. MAR07345 (EC 2.8.2.-), encoded by CHST5 or CHST4 or CHST2 or CHST6. MetaNetX MNXR104205.
- keratan sulfate I biosynthesis, precursor 11 + UDP-galactose => H+ + keratan sulfate I biosynthesis, precursor 12 + UDP in the Golgi apparatus. MAR07346, encoded by B4GALT1 or B4GALT2 or B4GALT5 or B4GALT3. MetaNetX MNXR99821.
- keratan sulfate I biosynthesis, precursor 12 + UDP-N-acetylglucosamine => H+ + keratan sulfate I biosynthesis, precursor 13 + UDP in the Golgi apparatus. MAR07347, encoded by B3GNT7 or B3GNT2 or B4GAT1 or QTGAL or B3GNT4 or B3GNT8 or B3GNT3. MetaNetX MNXR95522.
- keratan sulfate I biosynthesis, precursor 13 + PAPS => H+ + keratan sulfate I biosynthesis, precursor 14 + PAP in the Golgi apparatus. MAR07348 (EC 2.8.2.-), encoded by CHST5 or CHST4 or CHST2 or CHST6. MetaNetX MNXR104206.
- keratan sulfate I biosynthesis, precursor 14 + UDP-galactose => H+ + keratan sulfate I biosynthesis, precursor 15 + UDP in the Golgi apparatus. MAR07349, encoded by B4GALT1 or B4GALT2 or B4GALT5 or B4GALT3. MetaNetX MNXR99802.
- keratan sulfate I biosynthesis, precursor 15 + UDP-N-acetylglucosamine => H+ + keratan sulfate I biosynthesis, precursor 16 + UDP in the Golgi apparatus. MAR07350, encoded by B3GNT7 or B3GNT2 or B4GAT1 or QTGAL or B3GNT4 or B3GNT8 or B3GNT3. MetaNetX MNXR95523.
- keratan sulfate I biosynthesis, precursor 16 + PAPS => H+ + keratan sulfate I biosynthesis, precursor 17 + PAP in the Golgi apparatus. MAR07351 (EC 2.8.2.-), encoded by CHST5 or CHST4 or CHST2 or CHST6. MetaNetX MNXR104207.
- keratan sulfate I biosynthesis, precursor 17 + UDP-galactose => H+ + keratan sulfate I biosynthesis, precursor 18 + UDP in the Golgi apparatus. MAR07352, encoded by B4GALT1 or B4GALT2 or B4GALT5 or B4GALT3. MetaNetX MNXR99803.
- keratan sulfate I biosynthesis, precursor 18 + UDP-N-acetylglucosamine => H+ + keratan sulfate I biosynthesis, precursor 19 + UDP in the Golgi apparatus. MAR07353, encoded by B3GNT7 or B3GNT2 or B4GAT1 or QTGAL or B3GNT4 or B3GNT8 or B3GNT3. MetaNetX MNXR95506.
- keratan sulfate I biosynthesis, precursor 19 + PAPS => H+ + keratan sulfate I biosynthesis, precursor 20 + PAP in the Golgi apparatus. MAR07354 (EC 2.8.2.-), encoded by CHST5 or CHST4 or CHST2 or CHST6. MetaNetX MNXR104208.
- keratan sulfate I biosynthesis, precursor 20 + UDP-galactose => H+ + keratan sulfate I biosynthesis, precursor 21 + UDP in the Golgi apparatus. MAR07355, encoded by B4GALT1 or B4GALT2 or B4GALT5 or B4GALT3. MetaNetX MNXR99804.
- keratan sulfate I biosynthesis, precursor 21 + UDP-N-acetylglucosamine => H+ + keratan sulfate I biosynthesis, precursor 22 + UDP in the Golgi apparatus. MAR07356, encoded by B3GNT7 or B3GNT2 or B4GAT1 or QTGAL or B3GNT4 or B3GNT8 or B3GNT3. MetaNetX MNXR95507.
- keratan sulfate I biosynthesis, precursor 22 + PAPS => H+ + keratan sulfate I biosynthesis, precursor 23 + PAP in the Golgi apparatus. MAR07357 (EC 2.8.2.-), encoded by CHST5 or CHST4 or CHST2 or CHST6. MetaNetX MNXR104184.
- keratan sulfate I biosynthesis, precursor 23 + UDP-galactose => H+ + keratan sulfate I biosynthesis, precursor 24 + UDP in the Golgi apparatus. MAR07358, encoded by B4GALT1 or B4GALT2 or B4GALT5 or B4GALT3. MetaNetX MNXR99805.
- keratan sulfate I biosynthesis, precursor 24 + UDP-N-acetylglucosamine => H+ + keratan sulfate I biosynthesis, precursor 25 + UDP in the Golgi apparatus. MAR07359, encoded by B3GNT7 or B3GNT2 or B4GAT1 or QTGAL or B3GNT4 or B3GNT8 or B3GNT3. MetaNetX MNXR95508.
- keratan sulfate I biosynthesis, precursor 25 + PAPS => H+ + keratan sulfate I biosynthesis, precursor 26 + PAP in the Golgi apparatus. MAR07360 (EC 2.8.2.-), encoded by CHST5 or CHST4 or CHST2 or CHST6. MetaNetX MNXR104185.
- keratan sulfate I biosynthesis, precursor 26 + UDP-galactose => H+ + keratan sulfate I biosynthesis, precursor 27 + UDP in the Golgi apparatus. MAR07361, encoded by B4GALT1 or B4GALT2 or B4GALT5 or B4GALT3. MetaNetX MNXR99806.
- keratan sulfate I biosynthesis, precursor 27 + UDP-N-acetylglucosamine => H+ + keratan sulfate I biosynthesis, precursor 28 + UDP in the Golgi apparatus. MAR07362, encoded by B3GNT7 or B3GNT2 or B4GAT1 or QTGAL or B3GNT4 or B3GNT8 or B3GNT3. MetaNetX MNXR95509.
- keratan sulfate I biosynthesis, precursor 28 + PAPS => H+ + keratan sulfate I biosynthesis, precursor 29 + PAP in the Golgi apparatus. MAR07363 (EC 2.8.2.-), encoded by CHST5 or CHST4 or CHST2 or CHST6. MetaNetX MNXR104186.
- keratan sulfate I biosynthesis, precursor 29 + UDP-galactose => H+ + keratan sulfate I biosynthesis, precursor 30 + UDP in the Golgi apparatus. MAR07364, encoded by B4GALT1 or B4GALT2 or B4GALT5 or B4GALT3. MetaNetX MNXR99807.
- keratan sulfate I biosynthesis, precursor 30 + UDP-N-acetylglucosamine => H+ + keratan sulfate I biosynthesis, precursor 31 + UDP in the Golgi apparatus. MAR07365, encoded by B3GNT7 or B3GNT2 or B4GAT1 or QTGAL or B3GNT4 or B3GNT8 or B3GNT3. MetaNetX MNXR95510.
- keratan sulfate I biosynthesis, precursor 31 + PAPS => H+ + keratan sulfate I biosynthesis, precursor 32 + PAP in the Golgi apparatus. MAR07366 (EC 2.8.2.-), encoded by CHST5 or CHST4 or CHST2 or CHST6. MetaNetX MNXR104187.
- keratan sulfate I biosynthesis, precursor 32 + UDP-galactose => H+ + keratan sulfate I biosynthesis, precursor 33 + UDP in the Golgi apparatus. MAR07367, encoded by B4GALT1 or B4GALT2 or B4GALT5 or B4GALT3. MetaNetX MNXR99808.
- keratan sulfate I biosynthesis, precursor 33 + UDP-N-acetylglucosamine => H+ + keratan sulfate I biosynthesis, precursor 34 + UDP in the Golgi apparatus. MAR07368, encoded by B3GNT7 or B3GNT2 or B4GAT1 or QTGAL or B3GNT4 or B3GNT8 or B3GNT3. MetaNetX MNXR95511.
- keratan sulfate I biosynthesis, precursor 34 + PAPS => H+ + keratan sulfate I biosynthesis, precursor 35 + PAP in the Golgi apparatus. MAR07369 (EC 2.8.2.-), encoded by CHST5 or CHST4 or CHST2 or CHST6. MetaNetX MNXR104188.
- keratan sulfate I biosynthesis, precursor 35 + UDP-galactose => H+ + keratan sulfate I biosynthesis, precursor 36 + UDP in the Golgi apparatus. MAR07370, encoded by B4GALT1 or B4GALT2 or B4GALT5 or B4GALT3. MetaNetX MNXR99809.
- keratan sulfate I biosynthesis, precursor 36 + PAPS => H+ + keratan sulfate I + PAP in the Golgi apparatus. MAR07371 (EC 2.8.2.17, 2.8.2.21), encoded by CHST3 or CHST7 or CHST1. MetaNetX MNXR104189.
- CMP-N-acetylneuraminate + core 2 => CMP + H+ + keratan sulfate II biosynthesis, precursor 1 in the Golgi apparatus. MAR07442 (EC 2.4.99.4), encoded by ST3GAL1 or ST3GAL4 or ST3GAL2. MetaNetX MNXR104123.
- keratan sulfate II biosynthesis, precursor 1 + UDP-galactose => H+ + keratan sulfate II biosynthesis, precursor 2 + UDP in the Golgi apparatus. MAR07443, encoded by B4GALT1 or B4GALT2 or B4GALT5 or B4GALT3. MetaNetX MNXR99814.
- keratan sulfate II biosynthesis, precursor 2 + UDP-N-acetylglucosamine => H+ + keratan sulfate II biosynthesis, precursor 3 + UDP in the Golgi apparatus. MAR07444, encoded by B3GNT7 or B3GNT2 or B4GAT1 or QTGAL or B3GNT4 or B3GNT8 or B3GNT3. MetaNetX MNXR95515.
- keratan sulfate II biosynthesis, precursor 3 + UDP-galactose => H+ + keratan sulfate II biosynthesis, precursor 4 + UDP in the Golgi apparatus. MAR07445, encoded by B4GALT1 or B4GALT2 or B4GALT5 or B4GALT3. MetaNetX MNXR99815.
- keratan sulfate II biosynthesis, precursor 4 + UDP-N-acetylglucosamine => H+ + keratan sulfate II biosynthesis, precursor 5 + UDP in the Golgi apparatus. MAR07446, encoded by B3GNT7 or B3GNT2 or B4GAT1 or QTGAL or B3GNT4 or B3GNT8 or B3GNT3. MetaNetX MNXR95516.
- keratan sulfate II biosynthesis, precursor 5 + PAPS => H+ + keratan sulfate II biosynthesis, precursor 6 + PAP in the Golgi apparatus. MAR07447 (EC 2.8.2.-), encoded by CHST5 or CHST4 or CHST2 or CHST6. MetaNetX MNXR104194.
- keratan sulfate II biosynthesis, precursor 6 + UDP-galactose => H+ + keratan sulfate II biosynthesis, precursor 7 + UDP in the Golgi apparatus. MAR07448, encoded by B4GALT1 or B4GALT2 or B4GALT5 or B4GALT3. MetaNetX MNXR99816.
- keratan sulfate II biosynthesis, precursor 7 + UDP-N-acetylglucosamine => H+ + keratan sulfate II biosynthesis, precursor 8 + UDP in the Golgi apparatus. MAR07449, encoded by B3GNT7 or B3GNT2 or B4GAT1 or QTGAL or B3GNT4 or B3GNT8 or B3GNT3. MetaNetX MNXR95517.
- keratan sulfate II biosynthesis, precursor 8 + PAPS => H+ + keratan sulfate II biosynthesis, precursor 9 + PAP in the Golgi apparatus. MAR07450 (EC 2.8.2.-), encoded by CHST5 or CHST4 or CHST2 or CHST6. MetaNetX MNXR104201.
- keratan sulfate II biosynthesis, precursor 9 + UDP-galactose => H+ + keratan sulfate II biosynthesis, precursor 10 + UDP in the Golgi apparatus. MAR07451, encoded by B4GALT1 or B4GALT2 or B4GALT5 or B4GALT3. MetaNetX MNXR99817.
- keratan sulfate II biosynthesis, precursor 10 + PAPS => H+ + keratan sulfate II (core 2-linked) + PAP in the Golgi apparatus. MAR07452 (EC 2.8.2.17, 2.8.2.21), encoded by CHST3 or CHST7 or CHST1. MetaNetX MNXR104202.
- core 4 + 2 UDP-galactose => 2 H+ + keratan sulfate II (core 4-linked), biosynthesis, precursor 1 + 2 UDP in the Golgi apparatus. MAR07471, encoded by B4GALT1 or B4GALT2 or B4GALT5 or B4GALT3. MetaNetX MNXR99810.
- CMP-N-acetylneuraminate + keratan sulfate II (core 4-linked), biosynthesis, precursor 1 => CMP + H+ + keratan sulfate II (core 4-linked), biosynthesis, precursor 2 in the Golgi apparatus. MAR07472 (EC 2.4.99.4), encoded by ST3GAL1 or ST3GAL4 or ST3GAL2. MetaNetX MNXR104125.
- keratan sulfate II (core 4-linked), biosynthesis, precursor 2 + UDP-N-acetylglucosamine => H+ + keratan sulfate II (core 4-linked), biosynthesis, precursor 3 + UDP in the Golgi apparatus. MAR07473, encoded by B3GNT7 or B3GNT2 or B4GAT1 or QTGAL or B3GNT4 or B3GNT8 or B3GNT3. MetaNetX MNXR95512.
- keratan sulfate II (core 4-linked), biosynthesis, precursor 3 + UDP-galactose => H+ + keratan sulfate II (core 4-linked), biosynthesis, precursor 4 + UDP in the Golgi apparatus. MAR07474, encoded by B4GALT1 or B4GALT2 or B4GALT5 or B4GALT3. MetaNetX MNXR99811.
- keratan sulfate II (core 4-linked), biosynthesis, precursor 4 + UDP-N-acetylglucosamine => H+ + keratan sulfate II (core 4-linked), biosynthesis, precursor 5 + UDP in the Golgi apparatus. MAR07475, encoded by B3GNT7 or B3GNT2 or B4GAT1 or QTGAL or B3GNT4 or B3GNT8 or B3GNT3. MetaNetX MNXR95513.
- keratan sulfate II (core 4-linked), biosynthesis, precursor 5 + PAPS => H+ + keratan sulfate II (core 4-linked), biosynthesis, precursor 6 + PAP in the Golgi apparatus. MAR07476 (EC 2.8.2.-), encoded by CHST5 or CHST4 or CHST2 or CHST6. MetaNetX MNXR104190.
- keratan sulfate II (core 4-linked), biosynthesis, precursor 6 + UDP-galactose => H+ + keratan sulfate II (core 4-linked), biosynthesis, precursor 7 + UDP in the Golgi apparatus. MAR07477, encoded by B4GALT1 or B4GALT2 or B4GALT5 or B4GALT3. MetaNetX MNXR99812.
- keratan sulfate II (core 4-linked), biosynthesis, precursor 7 + UDP-N-acetylglucosamine => H+ + keratan sulfate II (core 4-linked), biosynthesis, precursor 8 + UDP in the Golgi apparatus. MAR07478, encoded by B3GNT7 or B3GNT2 or B4GAT1 or QTGAL or B3GNT4 or B3GNT8 or B3GNT3. MetaNetX MNXR95514.
- keratan sulfate II (core 4-linked), biosynthesis, precursor 8 + PAPS => H+ + keratan sulfate II (core 4-linked), biosynthesis, precursor 9 + PAP in the Golgi apparatus. MAR07479 (EC 2.8.2.-), encoded by CHST5 or CHST4 or CHST2 or CHST6. MetaNetX MNXR104191.
- keratan sulfate II (core 4-linked), biosynthesis, precursor 9 + UDP-galactose => H+ + keratan sulfate II (core 4-linked), biosynthesis, precursor 10 + UDP in the Golgi apparatus. MAR07480, encoded by B4GALT1 or B4GALT2 or B4GALT5 or B4GALT3. MetaNetX MNXR99813.
- keratan sulfate II (core 4-linked), biosynthesis, precursor 10 + PAPS => H+ + keratan sulfate II (core 4-linked) + PAP in the Golgi apparatus. MAR07481 (EC 2.8.2.17, 2.8.2.21), encoded by CHST3 or CHST7 or CHST1. MetaNetX MNXR104192.

Subsystem: Keratan sulfate biosynthesis